One subsystem of Path2Models BMID000000141646, a genome-scale metabolic model of Petrotoga mobilis (strain DSM 10674 / SJ95): 4 reactions and 2 genes.
The model assigns no subsystems; reactions are grouped by the KEGG pathway of their KEGG reaction, so a group may be only a fragment of its pathway. Arrows are two-way because the pipeline did not curate directions.

reaction | equation | compartment | EC | gene rule | PMID
Acetyl-CoA:acetyl-CoA C-acetyltransferase | CoA + acetoacetyl-CoA(4-) ⇌ 2 acetyl-CoA(4-) | intracellular | 2.3.1.16, 2.3.1.9 | Pmob_0515 | -
acetaldehyde:NAD+ oxidoreductase (CoA-acetylating) | H(+) + NADH(2-) + acetyl-CoA(4-) ⇌ CoA + acetaldehyde + NAD(+) | intracellular | 1.2.1.10 | - | -
Glutaconyl-1-CoA carboxy-lyase | H(+) + trans-glutaconyl-CoA ⇌ CO(2) + crotonoyl-CoA(4-) | intracellular | 1.3.8.6, 4.1.1.70 | MetaCyc_GH51_1711_MONOMER | -
(S)-3-Hydroxybutanoyl-CoA hydro-lyase | H2O + crotonoyl-CoA(4-) ⇌ (S)-3-hydroxybutanoyl-CoA(4-) | intracellular | 4.2.1.-, 4.2.1.116, 4.2.1.17, 4.2.1.55 | - | -

Subsystem: Benzoate degradation